Drug metabolism - cytochrome P450 in Aliarcobacter butzleri RM4018
Subsystem of 367737.6 (emmamglass/PATHGENN), a genome-scale metabolic model of Aliarcobacter butzleri RM4018. It holds 6 reactions and 2 genes.
The model file names no subsystems; reactions are grouped by the subsystem or pathway that their identifiers have in BiGG, VMH, KEGG or MetaCyc, so a group may be only a fragment of its pathway.
The model names genes by KEGG entries, such as bthv:CQJ30_07260. These are probably homologs, not this organism's own genes.

1. 2-phenyl-1,3-propanediol monocarbamate:NAD+ oxidoreductase, EC 1.1.1.1
   2-Phenyl-1,3-propanediol monocarbamate + NAD <-> 3-Carbamoyl-2-phenylpropionaldehyde + NADH + H+  (cytosol)
   Genes: bthv:CQJ30_07260

2. 4-hydroxy-5-phenyltetrahydro-1,3-oxazin-2-one:NAD+ oxidoreductase, EC 1.1.1.1
   4-Hydroxy-5-phenyltetrahydro-1,3-oxazin-2-one + NAD -> 5-Phenyl-1,3-oxazinane-2,4-dione + NADH + H+  (cytosol)
   Genes: bthv:CQJ30_07260

3. alcophosphamide:NAD+ oxidoreductase, EC 1.1.1.1
   Aldophosphamide + NADH + H+ <-> Alcophosphamide + NAD  (cytosol)
   Genes: bthv:CQJ30_07260

4. Demethylcitalopram:Oxygen Oxidoreductase(Deaminating)(Flavin-Containing), EC 1.4.3.4
   Demethylcitalopram + H2O + O2 -> Methanamine + Citalopram aldehyde + H2O2  (cytosol)
   Genes: cthe:Chro_2389

5. Citalopram:oxygen oxidoreductase(deaminating)(flavin-containing), EC 1.4.3.4
   Citalopram + H2O + O2 <-> (CH3)2NH + H2O2 + Citalopram aldehyde  (cytosol)
   Genes: cthe:Chro_2389

6. Didemethylcitalopram:Oxygen Oxidoreductase(Deaminating)(Flavin-Containing), EC 1.4.3.4
   Didemethylcitalopram + H2O + O2 -> NH3 + H2O2 + Citalopram aldehyde  (cytosol)
   Genes: cthe:Chro_2389

Genes: bthv:CQJ30_07260, cthe:Chro_2389